Eggerthella_lenta_DSM11767 (turnbaughlab/2022_Elenta_metabolicReconstructions): Exchange
Organism: Eggerthella lenta
22 reactions.

Boundary reactions, extracellular space, both ways: N-Acetyl-L-glutamate; N2-Acetyl-L-ornithine; Adenine; Agmatine; L-Citrulline; Deoxyadenosine; DGMP C10H12N5O7P; Deoxyguanosine; Dimethyl sulfoxide; Sn-Glycero-3-phosphocholine; Glycine; Guanine; Indole 3 acetate C10H8NO2; Inosine; Nicotinamide; Orotate C5H3N2O4; N Ribosylnicotinamide C11H15N2O5; Thymidine C10H14N2O5; Uridine; Nicotinamide adenine dinucleotide; 4-Aminobenzoate; L-Cysteine.